iYL1228 strain model iKP_SP1188: genome-scale metabolic model of Klebsiella pneumoniae strain iKP_SP1188
A strain model derived from iYL1228 by gene presence; gene names are those of the reference strain.

The model has 2226 reactions, 1656 metabolites and 1186 genes. Metabolites by compartment: cytosol 969, periplasm 398, extracellular space 289.

Subsystems (reactions, genes):
- Extracellular exchange: 289, 0
- Transport, Outer Membrane Porin: 240, 6
- Glycerophospholipid Metabolism: 197, 20
- Tranpsort, Inner Membrane: 155, 136
- Cofactor and Prosthetic Group Biosynthesis: 150, 138
- Alternate Carbon Metabolism: 139, 123
- Cell Envelope Biosynthesis: 128, 45
- Nucleotide Salvage Pathway: 121, 59
- Transport, Inner Membrane: 92, 101
- Inorganic Ion Transport and Metabolism: 64, 63
- Lipopolysaccharide Biosynthesis / Recycling: 43, 30
- Membrane Lipid Metabolism: 41, 16
- Arginine and Proline Metabolism: 36, 42
- Murein Recycling: 33, 27
- Oxidative Phosphorylation: 33, 69
- Transport, Outer Membrane: 32, 21
- Purine and Pyrimidine Biosynthesis: 24, 22
- tRNA charging: 22, 24
- Glycolysis/Gluconeogenesis: 22, 31
- Tyrosine, Tryptophan, and Phenylalanine Metabolism: 21, 24
- Methionine Metabolism: 21, 20
- Exchange: 20, 6
- Unassigned: 20, 28
- Transport: 19, 3
- Valine, Leucine, and Isoleucine Metabolism: 18, 19
- Threonine and Lysine Metabolism: 17, 21
- Fatty Acid  Biosynthesis: 15, 3
- Histidine Metabolism: 15, 14
- Vitamin B12 Metabolism: 14, 13
- Glycine and Serine Metabolism: 13, 12
- Citric Acid Cycle: 12, 17
- Cysteine Metabolism: 12, 23
- Tyrosine metabolism: 10, 12
- Pentose Phosphate Pathway: 10, 11
- Murein Biosynthesis: 10, 9
- Benzoate degradation: 8, 13
- Pyruvate Metabolism: 8, 22
- Alanine and Aspartate Metabolism: 8, 11
- Anaplerotic Reactions: 8, 9
- Inositol Metabolism: 6, 7
- Nitrogen Metabolism: 6, 4
- Pentose and Glucuronate Interconversions: 6, 6
- Purine Metabolism: 6, 9
- Folate Metabolism: 6, 8
- Methylglyoxal Metabolism: 5, 8
- Lysine Metabolism: 5, 5
- Starch and Sucrose Metabolism: 5, 9
- Glutamate Metabolism: 5, 7
- Butanoate Metabolism: 4, 2
- Glycine, Serine and threonine metabolism: 3, 1
- Biomass and maintenance functions: 3, 1
- Phenylalanine Metabolism: 3, 10
- Reactions with no subsystem: 3, 5
- Glycerolipid Metabolism: 2, 7
- Tranport: 2, 1
- Glyoxylate Metabolism: 2, 2
- Glycerolipid metabolism: 2, 1
- Intracellular source/sink: 2, 0
- Amino acid, ala: 1, 0
- Alanine Aspartate Metabolism: 1, 1
- Transport, Extracellular: 1, 1
- Glutamate metabolism: 1, 2
- Purine Metabolism, Transport: 1, 1
- Riboflavin Metabolism: 1, 1
- Nucleotide Metabolism: 1, 0
- Thiamine Metabolism: 1, 1
- Tryptophan metabolism: 1, 1
- Urea Cycle: 1, 3

Biomass reaction Biomass: 0.007 ADP-L-glycero-D-manno-heptose [cytosol] + 0.621 L-Alanine [cytosol] + 0.306 L-Arginine [cytosol] + 0.204 L-Asparagine [cytosol] + 0.31 L-Aspartate [cytosol] + 71.785 ATP C10H12N5O13P3 [cytosol] + 0.0013 Cardiolipin (tetrahexadecanoyl, n-C16:0) [periplasm] + 0.0004 Cardiolipin (tetrahexadec-9-enoyl, n-C16:1) [periplasm] + 0.0002 Cardiolipin (tetraoctadec-11-enoyl, n-C18:1) [periplasm] + 0.117 CTP C9H12N3O14P3 [cytosol] + 0.078 L-Cysteine [cytosol] + 0.017 DATP C10H12N5O12P3 [cytosol] + 0.022 DCTP C9H12N3O13P3 [cytosol] + 0.022 DGTP C10H12N5O13P3 [cytosol] + 0.142 DTDP-L-rhamnose [cytosol] + 0.017 DTTP C10H13N2O14P3 [cytosol] + 0.011 D-Glucosamine 6-phosphate [cytosol] + 0.251 L-Glutamine [cytosol] + 0.304 L-Glutamate [cytosol] + 0.539 Glycine [cytosol] + 0.124 GTP C10H12N5O14P3 [cytosol] + 66.5191 H2O [cytosol] + 0.089 L-Histidine [cytosol] + 0.199 L-Isoleucine [cytosol] + 0.005 3-Deoxy-D-manno-2-octulosonate [cytosol] + 0.383 L-Leucine [cytosol] + 0.0204 2,3,2'3'-Tetrakis(beta-hydroxymyristoyl)-D-glucosaminyl-1,6-beta-D-glucosamine 1,4'-bisphosphate [cytosol] + 0.239 L-Lysine [cytosol] + 0.053 D-Mannose 1-phosphate [cytosol] + 0.095 L-Methionine [cytosol] + 0.011 Two disacharide linked murein units, pentapeptide crosslinked tetrapeptide (A2pm->D-ala) (middle of chain) [periplasm] + 0.01148 Phosphatidylethanolamine (dihexadecanoyl, n-C16:0) [cytosol] + 0.02952 Phosphatidylethanolamine (dihexadecanoyl, n-C16:0) [periplasm] + 0.00364 Phosphatidylethanolamine (dihexadec-9enoyl, n-C16:1) [cytosol] + 0.00936 Phosphatidylethanolamine (dihexadec-9enoyl, n-C16:1) [periplasm] + 0.00224 Phosphatidylethanolamine (dioctadec-11-enoyl, n-C18:1) [cytosol] + 0.00576 Phosphatidylethanolamine (dioctadec-11-enoyl, n-C18:1) [periplasm] + 0.001185 Phosphatidylglycerol (dihexadecanoyl, n-C16:0) [cytosol] + 0.001015 Phosphatidylglycerol (dihexadecanoyl, n-C16:0) [periplasm] + 0.000377 Phosphatidylglycerol (dihexadec-9-enoyl, n-C16:1) [cytosol] + 0.000323 Phosphatidylglycerol (dihexadec-9-enoyl, n-C16:1) [periplasm] + 0.000215 Phosphatidylglycerol (dioctadec-11-enoyl, n-C18:1) [cytosol] + 0.000185 Phosphatidylglycerol (dioctadec-11-enoyl, n-C18:1) [periplasm] + 0.211 L-Phenylalanine [cytosol] + 0.191 L-Proline [cytosol] + 0.444 L-Serine [cytosol] + 0.265 L-Threonine [cytosol] + 0.066 L-Tryptophan [cytosol] + 0.0408 Tetradecanoate (n-C14:0) [cytosol] + 0.066 L-Tyrosine [cytosol] + 0.003 UDPglucose [cytosol] + 0.076 UDPgalactose [cytosol] + 0.001 UDPgalacturonate [cytosol] + 0.107 UTP C9H11N2O15P3 [cytosol] + 0.319 L-Valine [cytosol] => 71.7 ADP C10H12N5O10P2 [cytosol] + 71.7 H+ [cytosol] + 71.7 Phosphate [cytosol] + 0.51169 Diphosphate [cytosol]